L-valine biosynthesis in an organism or community that the file does not name
Subsystem of filtered-Reactions.tbl (DriesClose/Validation-PaRMMoSaHN), a genome-scale metabolic model of an organism or community that the file does not name. It holds 21 reactions and 9 genes.

1. L-Leucine:2-oxoglutarate aminotransferase, EC 2.6.1.42
   2-Oxoglutarate + L-Leucine <=> L-Glutamate + 4MOP  (cytosol)
   Genes: KDHFCO_06155

2. L-Valine:2-oxoglutarate aminotransferase, EC 2.6.1.42
   2-Oxoglutarate + L-Valine <=> L-Glutamate + 3-Methyl-2-oxobutanoate  (cytosol)
   Genes: KDHFCO_06155

3. L-Isoleucine:2-oxoglutarate aminotransferase, EC 2.6.1.42
   2-Oxoglutarate + L-Isoleucine <=> L-Glutamate + 3MOP  (cytosol)
   Genes: KDHFCO_06155

4. (R)-2,3-Dihydroxy-3-methylbutanoate:NADP+ oxidoreductase (isomerizing), EC 1.1.1.86, 1.1.1.89
   NADP + (2R)-2,3-dihydroxy-3-methylbutanoate <=> H+ + NADPH + (2S)-2-hydroxy-2-methyl-3-oxobutanoate  (cytosol)
   Genes: KDHFCO_06680

5. (S)-2-Acetolactate pyruvate-lyase (carboxylating), EC 2.2.1.6, 4.1.3.18
   TPP + (2S)-2-hydroxy-2-methyl-3-oxobutanoate <=> Pyruvate + 2-Hydroxyethyl-ThPP  (cytosol)
   Genes: KDHFCO_06685 and (KDHFCO_06690 or KDHFCO_06850 or KDHFCO_12040)

6. pyruvate:pyruvate acetaldehydetransferase (decarboxylating), EC 2.2.1.6, 4.1.3.18
   H+ + 2 Pyruvate => CO2 + ALCTT  (cytosol)
   Genes: KDHFCO_06685 and (KDHFCO_06690 or KDHFCO_06850 or KDHFCO_12040)

7. 2-Acetolactate pyruvate-lyase (carboxylating), EC 2.2.1.6, 4.1.3.18
   ALCTT + TPP <=> Pyruvate + 2-Hydroxyethyl-ThPP  (cytosol)
   Genes: KDHFCO_06685 and (KDHFCO_06690 or KDHFCO_06850 or KDHFCO_12040)

8. pyruvate:thiamin diphosphate acetaldehydetransferase (decarboxylating), EC 2.2.1.6, 4.1.3.18
   H+ + Pyruvate + TPP => CO2 + 2-Hydroxyethyl-ThPP  (cytosol)
   Genes: KDHFCO_00395 and (KDHFCO_00400 or KDHFCO_06685) and (KDHFCO_06690 or KDHFCO_06850 or KDHFCO_12040)

9. (S)-2-Aceto-2-hydroxybutanoate pyruvate-lyase (carboxylating), EC 2.2.1.6, 4.1.3.18
   2-Hydroxyethyl-ThPP + 2-Oxobutyrate <=> TPP + 2-Aceto-2-hydroxybutanoate  (cytosol)
   Genes: KDHFCO_06685 and (KDHFCO_06690 or KDHFCO_06850 or KDHFCO_12040)

10. (S)-2-Aceto-2-hydroxybutanoate:NADP+ oxidoreductase (isomerizing), EC 1.1.1.86, 1.1.1.89
   2-Aceto-2-hydroxybutanoate <=> (R)-3-Hydroxy-3-methyl-2-oxopentanoate  (cytosol)
   Genes: KDHFCO_06680

11. (R)-2,3-Dihydroxy-3-methylpentanoate:NADP+ oxidoreductase (isomerizing), EC 1.1.1.86, 1.1.1.89
   NADP + 2,3-Dihydroxy-3-methylvalerate <=> H+ + NADPH + (R)-3-Hydroxy-3-methyl-2-oxopentanoate  (cytosol)
   Genes: KDHFCO_06680

12. ketol-acid reductoisomerase (2-Acetolactate), EC 1.1.1.86, 1.1.1.89
   H+ + NADPH + 2-Aceto-2-hydroxybutanoate <=> NADP + 2,3-Dihydroxy-3-methylvalerate  (cytosol)
   Genes: KDHFCO_06680

13. (R)-2,3-Dihydroxy-3-methylpentanoate hydro-lyase, EC 4.2.1.9
   2,3-Dihydroxy-3-methylvalerate => H2O + 3MOP  (cytosol)
   Genes: KDHFCO_06695

14. dihydroxy-acid dehydratase (2,3-dihydroxy-3-methylpentanoate), EC 4.2.1.9
   2,3-Dihydroxy-3-methylvalerate => H2O + (R)-2-Oxo-3-methylpentanoate  (cytosol)
   Genes: KDHFCO_06695

15. pyruvate:2-oxobutanoate acetaldehydetransferase (decarboxylating), EC 2.2.1.6, 4.1.3.18
   H+ + Pyruvate + 2-Oxobutyrate => CO2 + 2-Aceto-2-hydroxybutanoate  (cytosol)
   Genes: KDHFCO_06685 and (KDHFCO_06690 or KDHFCO_06850 or KDHFCO_12040)

16. pyruvate:pyruvate acetaldehydetransferase (decarboxylating), EC 2.2.1.6, 4.1.3.18
   H+ + 2 Pyruvate => CO2 + (2S)-2-hydroxy-2-methyl-3-oxobutanoate  (cytosol)
   Genes: KDHFCO_06685 and (KDHFCO_06690 or KDHFCO_06850 or KDHFCO_12040)

17. (S)-2-Acetolactate methylmutase, EC 1.1.1.86, 1.1.1.89
   (2S)-2-hydroxy-2-methyl-3-oxobutanoate <=> 2-Oxo-3-hydroxyisovalerate  (cytosol)
   Genes: KDHFCO_06680

18. (R)-2,3-Dihydroxy-3-methylbutanoate:NADP+ oxidoreductase (isomerizing), EC 1.1.1.86, 1.1.1.89
   NADP + 2,3-Dihydroxy-isovalerate <=> H+ + NADPH + 2-Oxo-3-hydroxyisovalerate  (cytosol)
   Genes: KDHFCO_06680

19. 2,3-Dihydroxy-3-methylbutanoate:NADP+ oxidoreductase (isomerizing), EC 1.1.1.86, 1.1.1.89
   H+ + ALCTT + NADPH => NADP + 2,3-Dihydroxy-isovalerate  (cytosol)
   Genes: KDHFCO_06680

20. 2,3-Dihydroxy-3-methylbutanoate hydro-lyase, EC 4.2.1.9
   2,3-Dihydroxy-isovalerate => H2O + 3-Methyl-2-oxobutanoate  (cytosol)
   Genes: KDHFCO_06695

21. (R)-2,3-Dihydroxy-3-methylbutanoate hydro-lyase, EC 4.2.1.9
   (2R)-2,3-dihydroxy-3-methylbutanoate => H2O + 3-Methyl-2-oxobutanoate  (cytosol)
   Genes: KDHFCO_06695